Pathway: Integrated stress response (ISR) signaling pathway - Clostridium felsineum DSM 793
KEGG pathway caun04156
Organism: Clostridium felsineum DSM 793 (Prokaryotes > Bacteria > Clostridia > Clostridium)
Projected from a reference pathway through KEGG orthologs, so not all of it need apply to this organism.
Class: Cellular Processes > Cell growth and death

Genes
- htpG (CLAUR_032820): Chaperone protein HtpG [K04079]
- CLAUR_027980: tRNA-Met [K14230]
- CLAUR_034360: tRNA-Met [K14230]
- CLAUR_034380: tRNA-Met [K14230]
- CLAUR_034390: tRNA-Met [K14230]
- CLAUR_034400: tRNA-Met [K14230]
- CLAUR_034530: tRNA-Met [K14230]
- dnaK_1 (CLAUR_011440): Chaperone protein DnaK [K04043]
- dnaK_2 (CLAUR_021400): Chaperone protein DnaK [K04043]
- dnaK_3 (CLAUR_021410): Chaperone protein DnaK [K04043]
- groL (CLAUR_040960): 60 kDa chaperonin [K04077; EC 5.6.1.7]
